Purine metabolism in Rickettsia prowazekii str. NMRC Madrid E
Subsystem of 1290427.3 (emmamglass/PATHGENN), a genome-scale metabolic model of Rickettsia prowazekii str. NMRC Madrid E. It holds 32 reactions and 26 genes.
The model file names no subsystems; reactions are grouped by the subsystem or pathway that their identifiers have in BiGG, VMH, KEGG or MetaCyc, so a group may be only a fragment of its pathway.
Gene identifiers with a prefix, such as cst:CLOST_0588, appear to be sequence matches in KEGG and can belong to other species.

1. XTP pyrophosphohydrolase, EC 3.6.1.-, 3.6.1.19, 3.6.1.66
   XTP + H2O → XMP + PPi + 2 H+  (cytosol)
   Genes: cst:CLOST_0588

2. GTP diphosphohydrolase (diphosphate-forming), EC 3.6.1.19, 3.6.1.8
   GTP + H2O → GMP + PPi + 2 H+  (cytosol)
   Genes: cst:CLOST_0588

3. Guanylate Kinase, EC 2.7.4.8
   ATP + H+ + GMP ⇌ GDP + ADP  (cytosol)
   Genes: rpr:RP765

4. 2'-Deoxyguanosine 5'-diphosphate:oxidized-thioredoxin, EC 1.17.4.1
   GDP + trdrd ⇌ H2O + dGDP + trdox  (cytosol)
   Genes: rpn:H374_5520 or rpn:H374_5530 or rpr:RP512

5. Dgmp Phosphotransferase, EC 2.7.4.12, 2.7.4.8
   ATP + H+ + dGMP ⇌ dGDP + ADP  (cytosol)
   Genes: rpr:RP765

6. Dgdp Phosphotransferase, EC 2.7.4.6
   ATP + dGDP ⇌ ADP + dGTP  (cytosol)
   Genes: rpr:RP055

7. 2'-Deoxyguanosine 5'-triphosphate diphosphohydrolase, EC 3.6.1.-, 3.6.1.19
   dGTP + H2O → dGMP + PPi + 2 H+  (cytosol)
   Genes: cst:CLOST_0588

8. dGTP triphosphohydrolase, EC 3.1.5.1
   H2O + dGTP ⇌ Deoxyguanosine + H+ + Triphosphate  (cytosol)
   Genes: rpr:RP064

9. 2'-Deoxyadenosine 5'-diphosphate:oxidized-thioredoxin, EC 1.17.4.1
   ADP + trdrd ⇌ dADP + H2O + trdox  (cytosol)
   Genes: rpn:H374_5520 or rpn:H374_5530 or rpr:RP512

10. Dadp Phosphotransferase, EC 2.7.4.6
   ATP + dADP ⇌ dATP + ADP  (cytosol)
   Genes: rpr:RP055

11. Atp:Damp Phosphotransferase, EC 2.7.4.11, 2.7.4.3
   dAMP + ATP + H+ ⇌ ADP + dADP  (cytosol)
   Genes: rpr:RP638

12. APS:ATP adenylyltransferase, EC 2.7.7.53
   ATP + APS → Sulfate + H+ + AppppA  (cytosol)
   Genes: suli:C1J05_04215

13. P1,P4-Bis(5'-Adenosyl)-Tetraphosphate Adenylohydrolase, EC 3.6.1.17, 3.6.1.61
   AppppA + H2O ⇌ ATP + AMP + H+  (cytosol)
   Genes: mhd:Marky_0630

14. ADP:ATP adenylyltransferase, EC 2.7.7.53
   ATP + ADP → Phosphate + H+ + AppppA  (cytosol)
   Genes: suli:C1J05_04215

15. Adenylate Cyclase, Nucleus, EC 4.6.1.1
   ATP → cAMP + PPi + H+  (cytosol)
   Genes: lep:Lepto7376_4199 or arp:NIES39_E02730 or aol:S58_15540 or lfs:HFV01_24045

16. Guanylate Cyclase, Nucleus, EC 4.6.1.1, 4.6.1.2
   GTP → cGMP + PPi + H+  (cytosol)
   Genes: lep:Lepto7376_4199 or arp:NIES39_E02730 or aol:S58_15540 or lfs:HFV01_24045

17. Sulfate Adenylyltransferase, EC 2.7.7.4
   PPi + APS → ATP + Sulfate  (cytosol)
   Genes: brc:BCCGELA001_32535 or mpri:MP3633_1963 or sno:Snov_3279 or pmob:HG718_01310

18. Adenylylsulfate Kinase, EC 2.7.1.25
   ATP + APS ⇌ ADP + 3-phosphoadenylylsulfate + H+  (cytosol)
   Genes: brc:BCCGELA001_32535 or sno:Snov_3279 or pmob:HG718_01310

19. Guanine Deaminase, EC 3.5.4.3
   H2O + H+ + Guanine → XAN + NH3  (cytosol)
   Genes: rru:Rru_A0650

20. 3.6.4.9-RXN, EC 3.6.1.15, 3.6.1.3, 3.6.1.5
   H2O + ATP → ADP + Phosphate + H+  (cytosol)
   Genes: tim:GMBLW1_08140

21. ATP:IDP phosphotransferase, EC 2.7.4.6
   IDP + ATP ⇌ ADP + ITP  (cytosol)
   Genes: rpr:RP055

22. Inosine 5'-triphosphate pyrophosphohydrolase, EC 3.6.1.-, 3.6.1.19, 3.6.1.8
   ITP + H2O → IMP + PPi + 2 H+  (cytosol)
   Genes: cst:CLOST_0588

23. ATP:ADP phosphatransferase
   →
   Genes: rpr:RP055 Closed in the default model.

24. Gdp Phosphotransferase, EC 2.7.4.6
   ATP + GDP ⇌ ADP + GTP  (cytosol)
   Genes: rpr:RP055

25. Atp:Didp Phosphotransferase, EC 2.7.4.6
   dIDP + ATP ⇌ dITP + ADP  (cytosol)
   Genes: rpr:RP055

26. 2'-Deoxyinosine-5'-triphosphate pyrophosphohydrolase, EC 3.6.1.-, 3.6.1.19
   dITP + H2O → dIMP + PPi + 2 H+  (cytosol)
   Genes: cst:CLOST_0588

27. Adenylokinase, EC 2.7.4.3
   ATP + AMP + H+ ⇌ 2 ADP  (cytosol)
   Genes: rpr:RP638

28. Gtp Diphosphokinase, EC 2.7.6.5
   ATP + GTP ⇌ AMP + 2 H+ + Guanosine 5'-triphosphate,3'-diphosphate  (cytosol)
   Genes: kon:CONE_0723

29. Guanosine-5'-Triphosphate,3'-Diphosphate Pyrophosphatase, EC 3.6.1.11, 3.6.1.40
   Guanosine 5'-triphosphate,3'-diphosphate + H2O → Guanosine 3',5'-bis(diphosphate) + Phosphate + H+  (cytosol)
   Genes: rpn:H374_7900 or tid:Thein_0147

30. Guanosine-3',5'-bis(diphosphate) 3'-pyrophosphohydrolase, EC 3.1.7.2
   H2O + Guanosine 3',5'-bis(diphosphate) → PPi + GDP  (cytosol)
   Genes: rfe:RF_0438 or rbe:RBE_0806

31. Phosphoribosylaminoimidazole-Succinocarboxamide Synthetase, EC 6.3.2.6
   5'-Phosphoribosyl-4-carboxy-5-aminoimidazole + ATP + L-Aspartate → SAICAR + ADP + Phosphate + 2 H+  (cytosol)
   Genes: rpl:H375_4000

32. ATP:deoxyadenosine 5'-phosphotransferase, EC 2.7.1.76
   Deoxyadenosine + ATP ⇌ ADP + H+ + dAMP  (cytosol)